Vitamin B6 metabolism in Lactiplantibacillus plantarum
Subsystem of Lactobacillus plantarum strain UBA4900 (Tjmoutinho/Lactobacillus), a genome-scale metabolic model of Lactiplantibacillus plantarum. It holds 6 reactions and 4 genes.
The model file names no subsystems; reactions are grouped by the subsystem or pathway that their identifiers have in BiGG, VMH, KEGG or MetaCyc, so a group may be only a fragment of its pathway.

1. D-erythrose 4-phosphate:NAD+ oxidoreductase, EC 1.2.1.72
   H2O + NAD + D-Erythrose4-phosphate => NADH + 2 H+ + 4-Phosphoerythronate  (cytosol)
   Genes: 1590_._592_._peg_._1984 or 1590_._592_._peg_._233

2. ATP:pyridoxal 5'-phosphotransferase, EC 2.7.1.35
   ATP + Pyridoxal <=> ADP + Pyridoxal phosphate + H+  (cytosol)
   Genes: 1590_._592_._peg_._946

3. O-Phospho-4-hydroxy-L-threonine phospho-lyase (adding water), EC 4.2.3.1
   H2O + 4-(Phosphonooxy)-threonine => Phosphate + 4-Hydroxy-L-threonine  (cytosol)
   Genes: 1590_._592_._peg_._2261

4. ATP:pyridoxine 5'-phosphotransferase, EC 2.7.1.-, 2.7.1.35
   ATP + Pyridoxol <=> ADP + H+ + Pyridoxine phosphate  (cytosol)
   Genes: 1590_._592_._peg_._946

5. ATP:pyridoxal 5'-phosphotransferase, EC 2.7.1.35
   ATP + PM <=> ADP + H+ + Pyridoxamine phosphate  (cytosol)
   Genes: 1590_._592_._peg_._946

6. Pyridoxal 5-phosphate synthase
   L-Glutamine + Glyceraldehyde3-phosphate + D-Ribulose5-phosphate => 3 H2O + Phosphate + Pyridoxal phosphate + L-Glutamate + H+  (cytosol)